Glutathione metabolism in an organism or community that the file does not name
Subsystem of LC1_DRAFT (liandut/iAL1080_ModelQCer), a genome-scale metabolic model of an organism or community that the file does not name. It holds 3 reactions and 2 genes.
The model file names no subsystems; reactions are grouped by the subsystem or pathway that their identifiers have in BiGG, VMH, KEGG or MetaCyc, so a group may be only a fragment of its pathway.

1. Glutathione peroxidase, EC 1.11.1.9
   2 Reduced glutathione + Hydrogen peroxide → Oxidized glutathione + 2 H2O  (extracellular space)
   Genes: EHJ92631_1

2. Glutathione peridoxase, EC 1.11.1.9
   2 Reduced glutathione + Hydrogen peroxide → Oxidized glutathione + 2 H2O  (cytosol)
   Genes: EHJ92631_1

3. Glutathione hydralase (periplasmic), EC 3.4.19.13
   Reduced glutathione + H2O → Cys Gly + L-Glutamate  (cytosol)
   Genes: EHJ93358_1